SRR9274972.asm1 (Gibbons-Lab/2021_microbiome_course_data): genome-scale metabolic model of an organism or community that the file does not name
File SRR9274972.asm1.xml.gz in the GitHub repository Gibbons-Lab/2021_microbiome_course_data.
Description: This model was built with CarveMe version 1.5.1

The model has 1915 reactions, 1213 metabolites and 600 genes. Metabolites by compartment: cytosol 788, extracellular space 225, periplasm 200.
The model file names no subsystems; reactions are grouped by the subsystem or pathway that their identifiers have in BiGG, VMH, KEGG or MetaCyc, so a group may be only a fragment of its pathway.

Subsystems (reactions, genes):
- Exchange and demand reactions: 223, 0
- Transport, Inner Membrane: 183, 102
- Transport: 157, 120
- Alternate Carbon Metabolism: 88, 72
- Nucleotide Salvage Pathway: 87, 46
- Glycerophospholipid metabolism: 85, 11
- Cofactor and Prosthetic Group Biosynthesis: 82, 72
- PHAs Metabolism: 67, 2
- Transport, Outer Membrane Porin: 64, 2
- Transport, extracellular: 48, 35
- Cell Envelope Biosynthesis: 43, 27
- Amino Acid Metabolism: 41, 24
- Inorganic Ion Transport and Metabolism: 36, 41
- Reactions with no subsystem: 34, 21
- Purine and Pyrimidine Biosynthesis: 29, 32
- Glycolysis / Gluconeogenesis: 26, 30
- Arginine and proline metabolism: 24, 20
- Methionine Metabolism: 23, 15
- Tyrosine, Tryptophan, and Phenylalanine Metabolism: 20, 27
- Fatty Acid Metabolism: 19, 11
- Valine, leucine, and isoleucine metabolism: 18, 23
- Cofactor and Prosthetic Group Metabolism: 16, 15
- Threonine and Lysine Metabolism: 16, 21
- Murein Recycling: 14, 9
- Pentose phosphate pathway: 14, 15
- Cysteine Metabolism: 13, 13
- Glycine and Serine Metabolism: 13, 15
- Nucleotide Metabolism: 13, 11
- Histidine metabolism: 13, 11
- Oxidative Phosphorylation: 13, 17
- Starch and sucrose metabolism: 13, 15
- Folate Metabolism: 13, 13
- Transport, Outer Membrane: 12, 0
- Amino acids and related molecules: 12, 9
- Citric Acid Cycle: 12, 14
- ATP-driven transport: 12, 17
- Butanoate metabolism: 11, 12
- Pyruvate metabolism: 11, 15
- Purine metabolism: 11, 7
- Xenobiotic tolerance: 10, 1
- Carbohydrates and related molecules: 8, 6
- Polyprenyl Metabolism: 8, 3
- Glutamate metabolism: 8, 17
- Metabolite Repair: 8, 2
- Alanine and Aspartate Metabolism: 7, 14
- Lipid Metabolism: 7, 4
- Glycine, serine and threonine metabolism: 7, 6
- Fatty acid activation: 7, 5
- Mannan Metabolism: 7, 1
- Pentose and glucuronate interconversions: 6, 3
- Secondary transporters: 6, 4
- Vitamins and Cofactor Biosynthesis: 6, 2
- Lysine metabolism: 5, 3
- Redox Metabolism: 5, 4
- Nitrogen metabolism: 5, 5
- Pyrimidine metabolism: 5, 4
- Glyoxylate and dicarboxylate metabolism: 5, 3
- Folate biosynthesis: 5, 3
- Transport, ABC system: 4, 12
- Murein Biosynthesis: 4, 6
- Methylglyoxal Metabolism: 4, 8
- Transport of unknown mechanism: 4, 1
- Fatty acid synthesis: 4, 1
- Iron uptake and metabolism: 4, 1
- Xylan Metabolism: 4, 2
- Anaplerotic Reactions: 4, 5
- Central Metabolism: 3, 5
- Fructose and mannose metabolism: 3, 3
- Membrane Lipid Metabolism: 3, 5
- Amino acid metabolism: Valine, Leucine and Isoleucine biosynthesis: 3, 3
- Lysine biosynthesis: 3, 2
- Purine metabolism (De novo): 3, 4
- Aromatic Compound degradation: 3, 0
- Galactose metabolism: 3, 2
- Glyoxylate Metabolism: 3, 2
- Inositol phosphate metabolism: 3, 2
- Valine, leucine and isoleucine degradation: 3, 1
- Nucleotides and nucleic acids: 3, 2
- Thiamine metabolism: 3, 2
- Cell Wall/Membrane/Envelope Metabolism: 3, 2
- Energy Production and Conversion: 2, 2
- Selenoamino acid metabolism: 2, 2
- Nucleotides: 2, 2
- Stickland Reaction: 2, 2
- Glycerolipid metabolism: 2, 6
- Alanine, aspartate and glutamate metabolism: 2, 1
- One carbon pool by folate: 2, 2
- Alternate Carbon and Nitrogen source, Amines and Polyamines Metabolism: 2, 1
- NAD Metabolism: 2, 2
- Fatty Acid Degradation: 2, 5
- PEP-dependent transporter: 2, 1
- Glucan Metabolism: 2, 2
- Terpenoid backbone biosynthesis: 2, 1
- Sulfur metabolism: 2, 0
- Channel-type facilitator: 2, 1
- Biomass and maintenance functions: 2, 1
- TCA cycle: 2, 2
- Inorganic polyphosphates metabolism: 2, 1
- Aminosugar metabolism: 2, 2
- Pantothenate and CoA biosynthesis: 1, 0
- Carbohydrate Metabolism: 1, 1
- Aminosugars metabolism: 1, 1
- Riboflavin metabolism: 1, 2
- Amino acid metabolism: Cysteine and Methionine metabolism: 1, 1
- IMP Biosynthesis: 1, 2
- Phenylalanine, tyrosine and tryptophan biosynthesis: 1, 2
- Cofactor and Prosthetic Group Biosynthesis, Pantothenate and CoA Biosynthesis: 1, 1
- Cell Envelope Biosynthesis, Cellulose Metabolism: 1, 1
- Cellulose Metabolism: 1, 1
- Other Amino Acid Metabolism: 1, 3
- Carbon metabolism: 1, 0
- Heavy Metal Tolerance: 1, 1
- Alternate Carbon, Ascorbate and Aldarate Metabolism: 1, 1
- Alternate Carbon and Nitrogen source, D Amino acids Metabolism: 1, 0
- Pyrimidine catabolism: 1, 2
- Transport, solvent extrusion: 1, 1
- Methane metabolism: 1, 1
- Cholesterol metabolism: 1, 2
- Glycolysis: 1, 0
- Lysine degradation: 1, 0
- Putative Transporters: 1, 1
- Sulfite metabolism: 1, 0
- Citrate cycle (TCA cycle): 1, 1
- Lipids: 1, 1
- Fatty acid elongation: 1, 1
- L-alpha-aminoadipic acid (L-AAA) biosynthesis: 1, 0
- Laminarine Metabolism: 1, 2
- Alternate Carbon: 1, 1
- Cofactor biosynthesis: Folate biosynthesis: 1, 1
- Nicotinate and nicotinamide metabolism: 1, 1
- beta-Alanine metabolism: 1, 1
- Other: 1, 0
- NO3 transport: 1, 0
- ORN transport: 1, 1
- Vitamin B6 metabolism: 1, 0
- Aromatic Compounds Degradation, Phenylacetyl CoA Catabolom: 1, 0
- Pyruvate metabolism/TCA Reactions: 1, 1
- Calvin cycle/Pentose phosphate pathway: 1, 1
- Propanoate metabolism: 1, 3
- CoA Biosynthesis: 1, 1
- Translation: 1, 2
- Raffinose Metabolism: 1, 1
- Alternate Carbon source: 1, 1
- Oxidoreduction of electron transfer metabolites: 1, 1
- Phosphate and sulfur: 1, 0
- Tryptophan metabolism: 1, 6
- Peptidoglycan Metabolism: 1, 1
- Coenzymes and prosthetic groups: 1, 0

Biomass reaction Biomass reaction: 0.000223 10-Formyltetrahydrofolate + 0.513689 L-Alanine + 0.000223 S-Adenosyl-L-methionine + 0.295792 L-Arginine + 0.241055 L-Asparagine + 0.241055 L-Aspartate + 54.1248 ATP + 0.005205 Calcium + 0.005205 Chloride + 0.000576 Coenzyme A + 0.0001 Co2+ + 0.133508 CTP + 0.000709 Copper + 0.09158 L-Cysteine + 0.026166 DATP + 0.027017 DCTP + 0.027017 DGTP + 0.026166 DTTP + 0.000223 Flavin adenine dinucleotide oxidized + 0.006715 Fe2+ + 0.007808 Iron (Fe3+) + 0.26316 L-Glutamine + 0.26316 L-Glutamate + 0.612638 Glycine + 0.215096 GTP + 48.6015 H2O + 0.094738 L-Histidine + 0.290529 L-Isoleucine + 0.195193 Potassium + 0.450531 L-Leucine + 0.343161 L-Lysine + 0.153686 L-Methionine + 0.008675 Magnesium + 0.000223 5,10-Methylenetetrahydrofolate + 0.000691 Manganese + 0.0001 Menaquinol 8 + 0.001831 Nicotinamide adenine dinucleotide + 0.000447 Nicotinamide adenine dinucleotide phosphate + 0.185265 L-Phenylalanine + 0.221055 L-Proline + 0.000223 Pyridoxal 5'-phosphate + 0.000223 Riboflavin C17H20N4O6 + 0.215792 L-Serine + 0.004338 Sulfate + 0.000223 5,6,7,8-Tetrahydrofolate + 0.000223 Thiamine diphosphate + 0.253687 L-Threonine + 0.056843 L-Tryptophan + 0.137896 L-Tyrosine + 0.1 Undecaprenyl-diphospho-N-acetylmuramoyl-(N-acetylglucosamine)-L-ala-D-glu-meso-2,6-diaminopimeloyl-D-ala-D-ala + 0.144104 UTP + 0.423162 L-Valine + 0.000341 Zinc => 53.95 ADP + 53.95 H+ + 53.9457 Phosphate + 0.773903 Diphosphate